One subsystem of AGORA2 Escherichia coli O104 H4 str 11 02093, a genome-scale metabolic model of Escherichia coli O104 H4 str 11 02093, version 2.01: 23 reactions and 44 genes.

1. Aminoacetone:Oxygen Oxidoreductase (Deaminating) (Flavin-Containing), EC 1.4.3.21, 1.4.3.4, 1.4.3.6
   ammonioacetone + H2O + O2 → Hydrogen peroxide + methylglyoxal + Ammonium  (cytosol)
   Genes: BAE58_RS09245

2. O3-Acetyl-L-serine acetate-lyase (adding 3,4-dihydroxypyridin-1-yl)
   3,4-Dihydroxypyridine + O-Acetyl-L-serine ⇌ 3-(3,4-Dihydroxypyridin-1-yl)-L-alanine + Acetate + 2 H+  (cytosol)
   Genes: BAE58_RS22460 or WP_001034031.1

3. aspartate kinase, irreversible
   L-aspartate + ATP → 4-Phospho-L-aspartate + ADP  (cytosol)
   Genes: 1240771.3.1422.peg or 1240771.3.1505.peg or 1240771.3.2228.peg

4. aspartate-semialdehyde dehydrogenase, EC 1.2.1.11
   L-Aspartate 4-semialdehyde + NADP+ + phosphate ⇌ 4-Phospho-L-aspartate + H+ + NADPH  (cytosol)
   Genes: 1240771.3.4746_2.peg or 1240771.3.804_2.peg

5. choline dehydrogenase, EC 1.1.1.-, 1.1.1.1
   Choline + NAD+ → betaine aldehyde + H+ + NADH  (cytosol)
   Genes: BAE58_RS12795 or (BAE58_RS12890 or BAE58_RS04935 or WP_001386983.1 or WP_000061766.1 or WP_000737352.1 or BAE58_RS08265 or BAE58_RS17475 or BAE58_RS06660 or BAE58_RS10305 or BAE58_RS28260)

6. betaine-aldehyde dehydrogenase, EC 1.2.1.8
   betaine aldehyde + H2O + NAD+ → glycine betaine + 2 H+ + NADH  (cytosol)
   Genes: BAE58_RS12800

7. betaine-aldehyde dehydrogenase, EC 1.2.1.8
   betaine aldehyde + H2O + NADP+ → glycine betaine + 2 H+ + NADPH  (cytosol)
   Genes: BAE58_RS12800

8. homoserine dehydrogenase (NADH), EC 1.1.1.3
   L-homoserine + NAD+ ⇌ L-Aspartate 4-semialdehyde + H+ + NADH  (cytosol)
   Genes: 1240771.3.1422_1.peg or 1240771.3.2228_1.peg

9. homoserine dehydrogenase (NADPH), EC 1.1.1.3
   L-homoserine + NADP+ ⇌ L-Aspartate 4-semialdehyde + H+ + NADPH  (cytosol)
   Genes: 1240771.3.1422.peg or 1240771.3.2228.peg

10. homoserine kinase, EC 2.7.1.39
   ATP + L-homoserine → ADP + H+ + O-phosphonato-L-homoserine(2-)  (cytosol)
   Genes: 1240771.3.2229_6.peg

11. Threonine Synthase, EC 4.2.3.1
   H2O + O-phosphonato-L-homoserine(2-) → phosphate + L-threonine  (cytosol)
   Genes: 1240771.3.2230.peg

12. Threonine aldolase
   L-threonine → Acetaldehyde + Glycine  (cytosol)
   Genes: 1240771.3.3181.peg

13. glycine-cleavage complex, EC 1.4.4.2
   Glycine + H+ + Lipoylprotein → S-Aminomethyldihydrolipoylprotein + CO2  (cytosol)
   Genes: BAE58_RS26915

14. glycine cleavage complex, EC 2.1.2.10
   S-Aminomethyldihydrolipoylprotein + 5,6,7,8-Tetrahydrofolate → Dihydrolipolprotein + 5,10-Methylenetetrahydrofolate + Ammonium  (cytosol)
   Genes: (BAE58_RS26925 and BAE58_RS26920) or (WP_000173474.1 or WP_001028614.1 or BAE58_RS24855)

15. glycine-cleavage complex, EC 1.8.1.4
   Dihydrolipolprotein + NAD+ → H+ + Lipoylprotein + NADH  (cytosol)
   Genes: BAE58_RS11710 or (BAE58_RS26920 and BAE58_RS26915) or (unknown gene and BAE58_RS26920 and unknown gene)

16. Glycine Hydroxymethyltransferase, Reversible, EC 2.1.2.1
   L-serine + 5,6,7,8-Tetrahydrofolate ⇌ Glycine + H2O + 5,10-Methylenetetrahydrofolate  (cytosol)
   Genes: 1240771.3.5001.peg

17. glycine C-acetyltransferase, EC 2.3.1.29
   Acetyl-CoA + Glycine ⇌ L-2-amino-3-oxobutanoic acid + CoA  (cytosol)
   Genes: 1240771.3.1048_4.peg or 1240771.3.357_5.peg

18. L-threonine dehydrogenase, EC 1.1.1.103
   NAD+ + L-threonine → L-2-amino-3-oxobutanoic acid + H+ + NADH  (cytosol)
   Genes: 1240771.3.1047.peg

19. L-Threonine Deaminase, EC 4.3.1.19
   L-threonine → 2-Oxobutanoate + Ammonium  (cytosol)
   Genes: 1240771.3.1244_3.peg or 1240771.3.497_2.peg

20. O-carbamoyl-L-serine ammonia-lyase (decarboxylating; pyruvate-forming)
   H2O + H+ + O-Carbamoyl-L-serine ⇌ CO2 + 2 Ammonium + Pyruvate  (cytosol)
   Genes: WP_000626410.1

21. Phosphoserine Transaminase, EC 2.6.1.52
   3-phosphonatooxypyruvate(3-) + L-glutamate → 2-Oxoglutarate + O-Phospho-L-serine  (cytosol)
   Genes: 1240771.3.3219_2.peg

22. Phosphoserine Phosphatase (L-Serine), EC 3.1.3.3
   H2O + O-Phospho-L-serine → phosphate + L-serine  (cytosol)
   Genes: 1240771.3.2211_4.peg or 1240771.3.5010_6.peg

23. d_Serine deaminase, EC 4.3.1.18
   D-serine → Ammonium + Pyruvate  (cytosol)
   Genes: WP_000426433.1 or BAE58_RS24205

Genes: BAE58_RS09245, BAE58_RS22460, WP_001034031.1, 1240771.3.4746_2.peg, 1240771.3.804_2.peg, 1240771.3.1422.peg, 1240771.3.1505.peg, 1240771.3.2228.peg, BAE58_RS12800, BAE58_RS12795, BAE58_RS12890, BAE58_RS04935, WP_001386983.1, WP_000061766.1, WP_000737352.1, BAE58_RS08265, BAE58_RS17475, BAE58_RS06660, BAE58_RS10305, BAE58_RS28260, BAE58_RS26915, BAE58_RS26925, BAE58_RS26920, WP_000173474.1, WP_001028614.1, BAE58_RS24855, BAE58_RS11710, 1240771.3.5001.peg, 1240771.3.1048_4.peg, 1240771.3.357_5.peg, 1240771.3.1422_1.peg, 1240771.3.2228_1.peg, 1240771.3.2229_6.peg, WP_000626410.1, 1240771.3.3219_2.peg, 1240771.3.2211_4.peg, 1240771.3.5010_6.peg, WP_000426433.1, BAE58_RS24205, 1240771.3.3181.peg, 1240771.3.1047.peg, 1240771.3.1244_3.peg, 1240771.3.497_2.peg, 1240771.3.2230.peg

Subsystem: Glycine, serine, alanine, and threonine metabolism